One subsystem of 698950.3 (emmamglass/bacterialvaginosis_interactions), a genome-scale metabolic model of Gardnerella vaginalis 284V: 8 reactions and 5 genes.
The model file names no subsystems; reactions are grouped by the subsystem or pathway that their identifiers have in BiGG, VMH, KEGG or MetaCyc, so a group may be only a fragment of its pathway.
Gene identifiers with a prefix, such as rha:RHA1_ro06665, appear to be sequence matches in KEGG and can belong to other species.

reaction | equation | compartment | EC | gene rule | PMID
Aminodeoxychorismate Synthase | L-Glutamine + Chorismate <-> ADC + L-Glutamate | cytosol | 2.6.1.85 | rha:RHA1_ro06665 or hco:LOKO_02855 | -
7,8-dihydrofolate synthetase | Dihydropteroate + ATP + L-Glutamate -> Dihydrofolate + ADP + Phosphate + H+ | cytosol | 6.3.2.12, 6.3.2.17 | gvg:HMPREF0421_21186 | -
Dihydroneopterin Aldolase | Dihydroneopterin <-> Glycolaldehyde + 6-hydroxymethyl dihydropterin | cytosol | 4.1.2.25 | gvh:HMPREF9231_1112 | -
2-amino-4-hydroxy-6-hydroxymethyldihydropteridine diphosphokinase | 6-hydroxymethyl dihydropterin + ATP <-> 2-Amino-4-hydroxy-6-hydroxymethyl-7-8-dihydropteridinediphosphate + AMP + 2 H+ | cytosol | 2.7.6.3 | gvh:HMPREF9231_1112 | -
Gtp 8,9-Hydrolase | H2O + GTP -> Formamidopyrimidine nucleoside triphosphate + H+ | cytosol | 3.5.4.16 | ful:C4N20_06915 | -
Formamidopyrimidine Nucleoside Triphosphate Amidohydrolase | H2O + Formamidopyrimidine nucleoside triphosphate <-> 2,5-Diaminopyrimidine nucleoside triphosphate + Formate + H+ | cytosol | 3.5.4.16 | ful:C4N20_06915 | -
2,5-Diaminopyrimidine Nucleoside Triphosphate Mutase | 2,5-Diaminopyrimidine nucleoside triphosphate <-> 2,5-Diamino-6-(5'-triphosphoryl-3',4'-trihydroxy-2'-oxopentyl)- amino-4-oxopyrimidine | cytosol | 3.5.4.16 | ful:C4N20_06915 | -
2-Amino-4-Hydroxy-6-(Erythro-1,2,3-Trihydroxypropyl) Dihydropteridine Triphosphate Hydrolase | 2,5-Diamino-6-(5'-triphosphoryl-3',4'-trihydroxy-2'-oxopentyl)- amino-4-oxopyrimidine -> 7,8-Dihydroneopterin 3'-triphosphate + H2O | cytosol | 3.5.4.16 | ful:C4N20_06915 | -

Subsystem: Folate biosynthesis